# Bacterial invasion of epithelial cells - Listeria monocytogenes SLCC2540 (serotype 3b)
KEGG pathway lmot05100
Organism: Listeria monocytogenes SLCC2540 (serotype 3b) (Prokaryotes > Bacteria > Bacilli > Listeria)
Derived from the reference map by orthology, which does not show that the pathway is active here.
Class: Human Diseases > Infectious disease: bacterial

## Genes
* inlD (LMOSLCC2540_0275): internalin D (LPXTG motif) [K13730]
* LMOSLCC2540_0366: leucine-rich repeat domain protein (LPXTG motif) [K13730]
* inlF (LMOSLCC2540_0431): internalin F (LPXTG motif) [K13730]
* inlA (LMOSLCC2540_0453): internalin A (LPXTG motif) [K13730]
* LMOSLCC2540_2112: leucine-rich repeat domain protein (LPXTG motif) [K13730]
* LMOSLCC2540_2117: leucine-rich repeat domain protein (LPXTG motif) [K13730]
* LMOSLCC2540_2119: leucine-rich repeat domain protein (LPXTG motif) [K13730]
* inlB (LMOSLCC2540_0454): internalin B [K13731]
* ami (LMOSLCC2540_2591): N-acetylmuramoyl-L-alanine amidase, family 2/autolysin (GW motif) [K13731]
